Peptide metabolism in Escherichia coli MP021017 9
Subsystem of AGORA2 Escherichia coli MP021017 9, a genome-scale metabolic model of Escherichia coli MP021017 9, version 2.01. It holds 18 reactions and 9 genes.

1. Hydrolysis of L-alanyl-L-aspartate, EC 3.4.11.23
   L-alanyl-L-aspartate + H2O ⇌ L-alanine + L-aspartate  (cytosol)
   Genes: ECMP0210179_RS01360 or ECMP0210179_RS24110 or ECMP0210179_RS13155 or ECMP0210179_RS04800 or ECMP0210179_RS01750 or ECMP0210179_RS04255 or (WP_000133591.1 or ECMP0210179_RS14030) or (ECMP0210179_RS04255 or ECMP0210179_RS00085)

2. Hydrolysis of L-alanyl-L-glutamine, EC 3.4.11.23
   L-alanyl-L-glutamine + H2O ⇌ L-alanine + L-glutamine  (cytosol)
   Genes: ECMP0210179_RS01360 or ECMP0210179_RS24110 or ECMP0210179_RS13155 or ECMP0210179_RS04800 or ECMP0210179_RS01750 or ECMP0210179_RS04255 or (ECMP0210179_RS14030 or WP_000133591.1) or (ECMP0210179_RS04255 or ECMP0210179_RS00085)

3. Hydrolysis of L-alanyl-L-glutamate, EC 3.4.11.23
   L-alanyl-L-glutamate + H2O ⇌ L-alanine + L-glutamate  (cytosol)
   Genes: ECMP0210179_RS01360 or ECMP0210179_RS24110 or ECMP0210179_RS13155 or ECMP0210179_RS04800 or ECMP0210179_RS01750 or ECMP0210179_RS04255 or (WP_000133591.1 or ECMP0210179_RS14030) or (ECMP0210179_RS04255 or ECMP0210179_RS00085)

4. Hydrolysis of L-alanylglycine, EC 3.4.11.23
   L-alanylglycine + H2O ⇌ L-alanine + Glycine  (cytosol)
   Genes: ECMP0210179_RS01360 or ECMP0210179_RS24110 or ECMP0210179_RS13155 or ECMP0210179_RS04800 or ECMP0210179_RS01750 or ECMP0210179_RS04255 or (ECMP0210179_RS14030 or WP_000133591.1) or (ECMP0210179_RS04255 or ECMP0210179_RS00085)

5. Hydrolysis of L-alanyl-L-histidine, EC 3.4.11.23
   L-alanyl-L-histidine + H2O ⇌ L-alanine + L-histidine  (cytosol)
   Genes: ECMP0210179_RS01360 or ECMP0210179_RS24110 or ECMP0210179_RS13155 or ECMP0210179_RS04800 or ECMP0210179_RS01750 or ECMP0210179_RS04255 or (ECMP0210179_RS14030 or WP_000133591.1) or (ECMP0210179_RS04255 or ECMP0210179_RS00085)

6. Hydrolysis of L-alanyl-L-leucine, EC 3.4.11.23
   L-alanyl-L-leucine + H2O ⇌ L-alanine + L-leucine  (cytosol)
   Genes: ECMP0210179_RS01360 or ECMP0210179_RS24110 or ECMP0210179_RS13155 or ECMP0210179_RS04800 or ECMP0210179_RS01750 or ECMP0210179_RS04255 or (WP_000133591.1 or ECMP0210179_RS14030) or (ECMP0210179_RS00085 or ECMP0210179_RS04255)

7. Hydrolysis of L-alanyl-L-threonine, EC 3.4.11.23
   L-alanyl-L-threonine + H2O ⇌ L-alanine + L-threonine  (cytosol)
   Genes: ECMP0210179_RS01360 or ECMP0210179_RS24110 or ECMP0210179_RS13155 or ECMP0210179_RS04800 or ECMP0210179_RS01750 or ECMP0210179_RS04255 or (WP_000133591.1 or ECMP0210179_RS14030) or (ECMP0210179_RS00085 or ECMP0210179_RS04255)

8. Hydrolysis of L-methionyl-L-alanine, EC 3.4.11.23
   H2O + L-methionyl-L-alanine ⇌ L-alanine + L-methionine  (cytosol)
   Genes: ECMP0210179_RS01360 or ECMP0210179_RS24110 or ECMP0210179_RS13155 or ECMP0210179_RS04800 or ECMP0210179_RS01750 or ECMP0210179_RS04255 or (WP_000133591.1 or ECMP0210179_RS14030) or (ECMP0210179_RS00085 or ECMP0210179_RS04255)

9. Hydrolysis of Glycyl-L-methionine, EC 3.4.11.23
   Glycyl-L-methionine + H2O ⇌ Glycine + L-methionine  (cytosol)
   Genes: ECMP0210179_RS01360 or ECMP0210179_RS24110 or ECMP0210179_RS13155 or ECMP0210179_RS04800 or ECMP0210179_RS01750 or ECMP0210179_RS04255 or (WP_000133591.1 or ECMP0210179_RS14030) or (ECMP0210179_RS04255 or ECMP0210179_RS00085)

10. Hydrolysis of Glycyl-L-asparagine, EC 3.4.11.23
   Glycyl-L-asparagine + H2O ⇌ L-asparagine + Glycine  (cytosol)
   Genes: ECMP0210179_RS01360 or ECMP0210179_RS24110 or ECMP0210179_RS13155 or ECMP0210179_RS04800 or ECMP0210179_RS01750 or ECMP0210179_RS04255 or (WP_000133591.1 or ECMP0210179_RS14030) or (ECMP0210179_RS04255 or ECMP0210179_RS00085)

11. Hydrolysis of Glycyl-L-aspartate, EC 3.4.11.23
   Glycyl-L-aspartate + H2O ⇌ L-aspartate + Glycine  (cytosol)
   Genes: ECMP0210179_RS01360 or ECMP0210179_RS24110 or ECMP0210179_RS13155 or ECMP0210179_RS04800 or ECMP0210179_RS01750 or ECMP0210179_RS04255 or (ECMP0210179_RS14030 or WP_000133591.1) or (ECMP0210179_RS00085 or ECMP0210179_RS04255)

12. Hydrolysis of Glycyl-L-glutamine, EC 3.4.11.23
   Glycyl-L-glutamine + H2O ⇌ L-glutamine + Glycine  (cytosol)
   Genes: ECMP0210179_RS01360 or ECMP0210179_RS24110 or ECMP0210179_RS13155 or ECMP0210179_RS04800 or ECMP0210179_RS01750 or ECMP0210179_RS04255 or (WP_000133591.1 or ECMP0210179_RS14030) or (ECMP0210179_RS00085 or ECMP0210179_RS04255)

13. Hydrolysis of Glycyl-L-glutamate, EC 3.4.11.23
   Glycyl-L-glutamate + H2O ⇌ L-glutamate + Glycine  (cytosol)
   Genes: ECMP0210179_RS01360 or ECMP0210179_RS24110 or ECMP0210179_RS13155 or ECMP0210179_RS04800 or ECMP0210179_RS01750 or ECMP0210179_RS04255 or (WP_000133591.1 or ECMP0210179_RS14030) or (ECMP0210179_RS00085 or ECMP0210179_RS04255)

14. Hydrolysis of Glycylleucine, EC 3.4.11.2
   Glycylleucine + H2O ⇌ Glycine + L-leucine  (cytosol)
   Genes: ECMP0210179_RS01360 or ECMP0210179_RS24110 or ECMP0210179_RS13155 or ECMP0210179_RS04800 or ECMP0210179_RS01750 or ECMP0210179_RS04255 or (WP_000133591.1 or ECMP0210179_RS14030) or (ECMP0210179_RS04255 or ECMP0210179_RS00085)

15. Hydrolysis of Glycylphenylalanine, EC 3.4.11.2
   Glycylphenylalanine + H2O ⇌ Glycine + L-phenylalanine  (cytosol)
   Genes: ECMP0210179_RS01360 or ECMP0210179_RS24110 or ECMP0210179_RS13155 or ECMP0210179_RS04800 or ECMP0210179_RS01750 or ECMP0210179_RS04255 or (WP_000133591.1 or ECMP0210179_RS14030) or (ECMP0210179_RS04255 or ECMP0210179_RS00085)

16. Hydrolysis of Prolylglycine, EC 3.4.13.18
   Glycylproline + H2O ⇌ Glycine + L-proline  (cytosol)
   Genes: ECMP0210179_RS01360 or ECMP0210179_RS24110 or ECMP0210179_RS13155 or ECMP0210179_RS04800 or ECMP0210179_RS01750 or ECMP0210179_RS04255 or (WP_000133591.1 or ECMP0210179_RS14030) or (ECMP0210179_RS00085 or ECMP0210179_RS04255)

17. Hydrolysis of Glycyl-L-tyrosine, EC 3.4.11.23
   Glycyl-L-tyrosine + H2O ⇌ Glycine + L-tyrosine  (cytosol)
   Genes: ECMP0210179_RS01360 or ECMP0210179_RS24110 or ECMP0210179_RS13155 or ECMP0210179_RS04800 or ECMP0210179_RS01750 or ECMP0210179_RS04255 or (ECMP0210179_RS14030 or WP_000133591.1) or (ECMP0210179_RS04255 or ECMP0210179_RS00085)

18. Gly-Cys aminopeptidase
   Gly-Cys + H2O → L-cysteine + Glycine  (cytosol)
   Genes: ECMP0210179_RS01360 or ECMP0210179_RS24110 or ECMP0210179_RS13155 or ECMP0210179_RS04800 or ECMP0210179_RS01750 or ECMP0210179_RS04255 or (ECMP0210179_RS14030 or WP_000133591.1) or (ECMP0210179_RS00085 or ECMP0210179_RS04255)